One subsystem of Lactobacillus fabifermentans DSM 21115 (Tjmoutinho/Lactobacillus), a genome-scale metabolic model of Lactiplantibacillus fabifermentans DSM 21115: 6 reactions and 3 genes.
The model file names no subsystems; reactions are grouped by the subsystem or pathway that their identifiers have in BiGG, VMH, KEGG or MetaCyc, so a group may be only a fragment of its pathway.

- H2O + Taurochenodeoxycholate <-> Taurine + Chenodiol in the cytosol. chenodeoxycholoyltaurine amidohydrolase (EC 3.5.1.24, 3.5.1.74), encoded by 1578_._21_._peg_._1361.
- H2O + Taurocholate <-> Taurine + Cholate in the cytosol. Taurocholate amidohydrolase (EC 3.5.1.24), encoded by 1578_._21_._peg_._1361.
- H2O + Glycocholate <-> Glycine + Cholate in the cytosol. Glycocholate amidohydrolase (EC 3.5.1.24), encoded by 1578_._21_._peg_._1361.
- H2O + Glycochenodeoxycholate <-> Glycine + Chenodiol in the cytosol. Glycochenodeoxycholate amidohydrolase (EC 3.5.1.24), encoded by 1578_._21_._peg_._1361.
- Propionyl-CoA + Choloyl-CoA <-> CoA + 3alpha,7alpha,12alpha-Trihydroxy-5beta-24-oxocholestanoyl-CoA in the cytosol. 3alpha,7alpha,12alpha-trihydroxy-5beta-cholanoyl-CoA:propanoyl-CoA C-acyltransferase (EC 2.3.1.176), encoded by 1578_._21_._peg_._2030 or 1578_._21_._peg_._444.
- Propionyl-CoA + Chenodeoxycholoyl-CoA <-> CoA + 3alpha,7alpha-Dihydroxy-5beta-24-oxocholestanoyl-CoA in the cytosol. Propanoyl-CoA:acetyl-CoA C-acyltransferase (EC 2.3.1.176), encoded by 1578_._21_._peg_._2030 or 1578_._21_._peg_._444.

Subsystem: Primary bile acid biosynthesis